One subsystem of Path2Models BMID000000140439, a genome-scale metabolic model of Weeksella virosa (strain ATCC 43766 / DSM 16922 / JCM 21250 / NBRC 16016 / NCTC 11634 / CL345/78): 19 reactions and 13 genes.
The model assigns no subsystems; reactions are grouped by the KEGG pathway of their KEGG reaction, so a group may be only a fragment of its pathway. Arrows are two-way because the pipeline did not curate directions.

1. butanoyl-CoA:acetyl-CoA C-butanoyltransferase, EC 2.3.1.155, 2.3.1.16, 2.3.1.9
   CoA + 3-oxohexanoyl-CoA <=> acetyl-CoA(4-) + butanoyl-CoA  (intracellular)
   Genes: Weevi_1938 or Weevi_0399

2. Hexanoyl-CoA:acetyl-CoA C-acyltransferase, EC 2.3.1.155, 2.3.1.16, 2.3.1.9
   CoA + 3-oxooctanoyl-CoA <=> acetyl-CoA(4-) + hexanoyl-CoA  (intracellular)
   Genes: Weevi_0399

3. Octanoyl-CoA:acetyl-CoA C-acyltransferase, EC 2.3.1.155, 2.3.1.16, 2.3.1.9
   CoA + 3-oxodecanoyl-CoA <=> acetyl-CoA(4-) + octanoyl-CoA(4-)  (intracellular)
   Genes: Weevi_0399

4. Decanoyl-CoA:acetyl-CoA C-acyltransferase, EC 2.3.1.155, 2.3.1.16, 2.3.1.9
   CoA + 3-oxolauroyl-CoA <=> acetyl-CoA(4-) + decanoyl-CoA  (intracellular)
   Genes: Weevi_0399

5. Lauroyl-CoA:acetyl-CoA C-acyltransferase, EC 2.3.1.155, 2.3.1.16, 2.3.1.9
   CoA + 3-oxotetradecanoyl-CoA <=> acetyl-CoA(4-) + lauroyl-CoA(4-)  (intracellular)
   Genes: Weevi_0399

6. myristoyl-CoA:acetylCoA C-myristoyltransferase, EC 2.3.1.155, 2.3.1.16, 2.3.1.9
   CoA + 3-oxopalmitoyl-CoA(4-) <=> acetyl-CoA(4-) + myristoyl-CoA(4-)  (intracellular)
   Genes: Weevi_0399

7. Acetyl-CoA:acetyl-CoA C-acetyltransferase, EC 2.3.1.16, 2.3.1.9
   CoA + acetoacetyl-CoA(4-) <=> 2 acetyl-CoA(4-)  (intracellular)
   Genes: Weevi_1938

8. Glutaryl-CoA:(acceptor) 2,3-oxidoreductase (decarboxylating), EC 1.3.8.6, 1.3.99.7
   H(+) + CO(2) + crotonoyl-CoA(4-) + FADH2 <=> 2 H(+) + glutaryl-CoA(5-) + FAD  (intracellular)
   Genes: Weevi_0197 or Weevi_2015

9. Palmitate:CoA ligase (AMP-forming), EC 6.2.1.12, 6.2.1.3
   diphosphate(3-) + AMP + palmitoyl-CoA <=> palmitate + CoA + ATP  (intracellular)
   Genes: Weevi_1819

10. (S)-3-Hydroxybutanoyl-CoA hydro-lyase, EC 4.2.1.-, 4.2.1.116, 4.2.1.17, 4.2.1.55
   H2O + crotonoyl-CoA(4-) <=> (S)-3-hydroxybutanoyl-CoA(4-)  (intracellular)
   Genes: Weevi_0926 or MetaCyc_GHXX_958_MONOMER

11. (S)-3-Hydroxybutanoyl-CoA:NAD+ oxidoreductase, EC 1.1.1.157, 1.1.1.211, 1.1.1.35
   H(+) + NADH(2-) + acetoacetyl-CoA(4-) <=> (S)-3-hydroxybutanoyl-CoA(4-) + NAD(+)  (intracellular)
   Genes: Weevi_0400 or Weevi_1183

12. (S)-hydroxyhexanoyl-CoA:NAD+ oxidoreductase, EC 1.1.1.211, 1.1.1.35
   H(+) + NADH(2-) + 3-oxohexanoyl-CoA <=> (S)-3-hydroxyhexanoyl-CoA + NAD(+)  (intracellular)
   Genes: Weevi_0400

13. (S)-hydroxyoctanoyl-CoA:NAD+ oxidoreductase, EC 1.1.1.211, 1.1.1.35
   H(+) + NADH(2-) + 3-oxooctanoyl-CoA <=> (S)-3-hydroxyoctanoyl-CoA + NAD(+)  (intracellular)
   Genes: Weevi_0400

14. (S)-hydroxydecanoyl-CoA:NAD+ oxidoreductase, EC 1.1.1.211, 1.1.1.35
   H(+) + NADH(2-) + 3-oxodecanoyl-CoA <=> (S)-3-hydroxydecanoyl-CoA + NAD(+)  (intracellular)
   Genes: Weevi_0400

15. (S)-Hydroxydecanoyl-CoA hydro-lyase, EC 4.2.1.17, 4.2.1.74
   H2O + trans-dec-2-enoyl-CoA <=> (S)-3-hydroxydecanoyl-CoA  (intracellular)
   Genes: MetaCyc_GHXX_958_MONOMER or MetaCyc_GHXX_957_MONOMER

16. (S)-3-hydroxydodecanoyl-CoA:NAD+ oxidoreductase, EC 1.1.1.211, 1.1.1.35
   H(+) + NADH(2-) + 3-oxolauroyl-CoA <=> (S)-3-hydroxylauroyl-CoA + NAD(+)  (intracellular)
   Genes: Weevi_0400

17. (S)-3-Hydroxytetradecanoyl-CoA:NAD+ oxidoreductase, EC 1.1.1.211, 1.1.1.35
   H(+) + NADH(2-) + 3-oxotetradecanoyl-CoA <=> (S)-3-hydroxytetradecanoyl-CoA + NAD(+)  (intracellular)
   Genes: Weevi_0400

18. Aldehyde:NAD+ oxidoreductase, EC 1.2.1.3, 1.2.1.5
   H2O + aldehyde + NAD(+) <=> 2 H(+) + NADH(2-) + fatty acid anion  (intracellular)
   Genes: Weevi_0196 or Weevi_R0033 or MetaCyc_GHXX_889_MONOMER

19. (S)-3-Hydroxyhexadecanoyl-CoA:NAD+ oxidoreductase, EC 1.1.1.211, 1.1.1.35
   H(+) + NADH(2-) + 3-oxopalmitoyl-CoA(4-) <=> NAD(+) + (S)-3-hydroxypalmitoyl-CoA  (intracellular)
   Genes: Weevi_0400

Genes: Weevi_0400, Weevi_1183, Weevi_1938, Weevi_0399, Weevi_0197, Weevi_2015, Weevi_0196, Weevi_R0033, MetaCyc_GHXX_889_MONOMER, Weevi_1819, Weevi_0926, MetaCyc_GHXX_958_MONOMER, MetaCyc_GHXX_957_MONOMER

Subsystem: Fatty acid degradation